Organism: Bos taurus
Category: Metabolic

## Description
A triglyceride (TG, triacylglycerol, TAG, or triacylglyceride) is an ester derived from glycerol and three fatty acids. Triglycerides are the main constituents of body fat in humans and other animals, as well as vegetable fat. They are also present in the blood to enable the bidirectional transference of adipose fat and blood glucose from the liver, and are a major component of human skin oils (Wikipedia). De novo biosynthesis of triglycerides is also known as the phosphatidic acid pathway, and it is mainly associated with the liver and adipose tissue. All membrane-localized enzymes are coloured dark green in the image. First, dihydroxyacetone phosphate (or glycerone phosphate) from glycolysis is used by the cytosolic enzyme glycerol-3-phosphate dehydrogenase [NAD(+)] to synthesize sn-glycerol 3-phosphate. Second, the mitochondrial outer membrane enzyme glycerol-3-phosphate acyltransferase esterifies an acyl-group to the sn-1 position of sn-glycerol 3-phosphate to form 1-acyl-sn-glycerol 3-phosphate (lysophosphatidic acid or LPA). The next three steps are localized to the endoplasmic reticulum membrane. The enzyme 1-acyl-sn-glycerol-3-phosphate acyltransferase converts LPA into phosphatidic acid (1,2-diacyl-sn-glycerol 3-phosphate) by esterifying an acyl-group to the sn-2 position of the glycerol backbone. Next, magnesium-dependent phosphatidate phosphatase catalyzes the conversion of phosphatidic acid into diacylglycerol. Last, the enzyme diacylglycerol O-acyltransferase synthesizes triacylglycerol from diacylglycerol and a fatty acyl-CoA.

## Proteins
Glycerol-3-phosphate dehydrogenase [NAD(+)], cytoplasmic (GPD1, Q5EA88); Dihydroxyacetone phosphate acyltransferase (GNPAT, A4IF87); Lipin 1 (LPIN1, E1BPE8); Diacylglycerol O-acyltransferase 1 (DGAT1, Q8MK44); 1-acyl-sn-glycerol-3-phosphate acyltransferase alpha (AGPAT1, Q95JH2)

## Metabolites
Coenzyme A; DG(16:0/16:1(9Z)/0:0); Dihydroxyacetone phosphate; Glycerol 3-phosphate; Hydrogen Ion; LPA(16:0/0:0); NAD; NADH; Osbondoyl-CoA; PA(16:0/16:1(9Z)); Palmitoleyl-CoA; Palmityl-CoA; Phosphate; TG(16:0/16:1(9Z)/22:5(4Z,7Z,10Z,13Z,16Z)); Water

## Reactions
1. NADH + Dihydroxyacetone phosphate + Hydrogen Ion => NAD + Glycerol 3-phosphate; enzyme: Glycerol-3-phosphate dehydrogenase [NAD(+)], cytoplasmic (GPD1)
2. Palmityl-CoA + Glycerol 3-phosphate => Coenzyme A + LPA(16:0/0:0); enzyme: Dihydroxyacetone phosphate acyltransferase (GNPAT)
3. Transport: LPA(16:0/0:0) [Mitochondrial Outer Membrane] => LPA(16:0/0:0) [Endoplasmic Reticulum Membrane]
4. LPA(16:0/0:0) + Palmitoleyl-CoA => Coenzyme A + PA(16:0/16:1(9Z)); enzyme: 1-acyl-sn-glycerol-3-phosphate acyltransferase alpha (AGPAT1)
5. Water + PA(16:0/16:1(9Z)) => DG(16:0/16:1(9Z)/0:0) + Phosphate; enzyme: Lipin 1 (LPIN1)
6. Osbondoyl-CoA + DG(16:0/16:1(9Z)/0:0) => Coenzyme A + TG(16:0/16:1(9Z)/22:5(4Z,7Z,10Z,13Z,16Z)); enzyme: Diacylglycerol O-acyltransferase 1 (DGAT1)

## Linked pathways
Glycolysis via Dihydroxyacetone phosphate

Pathway: De Novo Triacylglycerol Biosynthesis TG(16:0/16:1(9Z)/22:5(4Z,7Z,10Z,13Z,16Z)) (SMP0073917, PW074933)